SRR9205822.asm1 (Gibbons-Lab/2021_microbiome_course_data): Citric Acid Cycle
Organism: an organism or community that the file does not name
17 reactions and 22 genes.
The model file names no subsystems; reactions are grouped by the subsystem or pathway that their identifiers have in BiGG, VMH, KEGG or MetaCyc, so a group may be only a fragment of its pathway.

1. Oxoglutarate dehydrogenase (dihydrolipoamide S-succinyltransferase), EC 2.3.1.61
   Coenzyme A + S Succinyldihydrolipoamide => Dihydrolipoamide + Succinyl-CoA  (cytosol)
   Genes: k141_71_192
   MetaNetX MNXR95656

2. Succinyl-CoA synthetase (ADP-forming), EC 6.2.1.5
   ATP + Coenzyme A + Succinate <=> ADP + Phosphate + Succinyl-CoA  (cytosol)
   Genes: k141_83_66 or (k141_11_79 and k141_11_80)
   Rhea 17661, 17662; KEGG R00405; MetaNetX MNXR104635

3. FRD, EC 1.3.5.1
   Flavin adenine dinucleotide reduced + Fumarate => Flavin adenine dinucleotide oxidized + Succinate  (cytosol)
   Genes: k141_83_62
   Rhea 30343, 30344; KEGG R00408; MetaNetX MNXR99636

4. Fumarate reductase
   Fumarate + Menaquinol 8 => Menaquinone 8 + Succinate  (cytosol)
   Genes: k141_83_17 or k141_83_62
   Rhea 29215, 29216; MetaNetX MNXR99637

5. Fumarate reductase, EC 1.3.99.1
   2-Demethylmenaquinol 8 + Fumarate => 2-Demethylmenaquinone 8 + Succinate  (cytosol)
   Genes: k141_83_17 or k141_83_62
   MetaNetX MNXR99639

6. Fumarase, EC 4.2.1.2
   Fumarate + H2O <=> L-Malate  (cytosol)
   Genes: k141_73_54 or k141_95_131
   Rhea 12460, 12461; KEGG R01082; MetaNetX MNXR99705

7. Malate dehydrogenase, EC 1.1.1.299, 1.1.1.37
   L-Malate + Nicotinamide adenine dinucleotide <=> H+ + Nicotinamide adenine dinucleotide - reduced + Oxaloacetate  (cytosol)
   Genes: k141_86_35
   Rhea 21432, 21433; KEGG R00342; MetaNetX MNXR101439

8. Citrate synthase, EC 2.3.3.1, 2.3.3.16, 2.3.3.3
   Acetyl-CoA + H2O + Oxaloacetate => Citrate + Coenzyme A + H+  (cytosol)
   Genes: k141_63_105
   Rhea 16845, 16846; KEGG R00351; MetaNetX MNXR96920

9. Aconitate hydratase, EC 4.2.1.3
   Citrate <=> Isocitrate  (cytosol)
   Genes: k141_63_103 or (k141_8_91 and k141_8_93)
   Rhea 10336, 10337; KEGG R01324; MetaNetX MNXR95384

10. Aconitase (half-reaction B, Isocitrate hydro-lyase), EC 4.2.1.3
   Cis-Aconitate + H2O <=> Isocitrate  (cytosol)
   Genes: k141_63_103
   Rhea 22144, 22145; KEGG R01900; MetaNetX MNXR95387

11. Isocitrate dehydrogenase (NADP), EC 1.1.1.42
   Isocitrate + Nicotinamide adenine dinucleotide phosphate <=> 2-Oxoglutarate + CO2 + Nicotinamide adenine dinucleotide phosphate - reduced  (cytosol)
   Genes: k141_63_104
   Rhea 19629, 19630; KEGG R00267; MetaNetX MNXR100781

12. 2-Oxogluterate dehydrogenase, EC 1.2.1.52, 1.2.4.2, 1.8.1.4, 2.3.1.61
   2-Oxoglutarate + Coenzyme A + Nicotinamide adenine dinucleotide => CO2 + Nicotinamide adenine dinucleotide - reduced + Succinyl-CoA  (cytosol)
   Genes: k141_71_190 or k141_71_70 or k141_83_64 or (k141_71_190 and k141_71_192) or (k141_71_190 and k141_83_64) or (k141_71_192 and k141_83_64)
   Rhea 27786, 27787; KEGG R08549; MetaNetX MNXR95655

13. MNXR84838
   2-Oxoglutarate + Coenzyme A + 2 Oxidized ferredoxin => CO2 + 2 Reduced ferredoxin + H+ + Succinyl-CoA  (cytosol)
   Genes: k141_38_22 and k141_38_23

14. 2 oxoglutarate decarboxylase, EC 4.1.1.71
   2-Oxoglutarate + H+ => CO2 + Succinic semialdehyde  (cytosol)
   Genes: k141_10_85 or k141_8_43
   Rhea 10524, 10525; KEGG R00272; MetaNetX MNXR102243

15. Aconitase (half-reaction A, Citrate hydro-lyase), EC 4.2.1.3
   Citrate <=> Cis-Aconitate + H2O  (cytosol)
   Genes: k141_63_103
   Rhea 10228, 10229; KEGG R01325; MetaNetX MNXR95386

16. Citrate lyase, EC 4.1.3.6
   Citrate => Acetate + Oxaloacetate  (cytosol)
   Genes: k141_40_25
   Rhea 10760, 10761; KEGG R00362; MetaNetX MNXR96731

17. Succinate dehydrogenase, EC 1.3.5.1
   Flavin adenine dinucleotide reduced + Fumarate => Flavin adenine dinucleotide oxidized + Succinate  (cytosol)
   Genes: k141_83_17 or k141_83_62
   Rhea 30343, 30344; KEGG R00408; MetaNetX MNXR99636